One subsystem of Path2Models BMID000000141298, a genome-scale metabolic model of Prochlorococcus marinus (strain MIT 9215): 13 reactions and 11 genes.
The model assigns no subsystems; reactions are grouped by the KEGG pathway of their KEGG reaction, so a group may be only a fragment of its pathway. Arrows are two-way because the pipeline did not curate directions.

reaction | equation | compartment | EC | gene rule | PMID
O3-acetyl-L-serine:hydrogen-sulfide 2-amino-2-carboxyethyltransferase | acetate + L-cysteine zwitterion <-> O-acetyl-L-serine zwitterion + hydrogen sulfide | intracellular | 2.5.1.47, 2.5.1.49, 2.5.1.65, 4.2.99.8 | P9215_01411 or P9215_04831 | -
acetyl-CoA:L-serine O-acetyltransferase | CoA + O-acetyl-L-serine zwitterion <-> acetyl-CoA(4-) + L-serine | intracellular | 2.3.1.30 | P9215_19121 | -
O4-succinyl-L-homoserine:hydrogen sulfide S-(3-amino-3-carboxypropyl)transferase | O-succinyl-L-homoserinate(1-) + hydrogen sulfide <-> homocysteine zwitterion + succinate(2-) | intracellular | 2.5.1.-, 2.5.1.48, 4.2.99.9 | P9215_04841 or P9215_04851 | -
Hydrogen-sulfide:ferredoxin oxidoreductase | 8 H(+) + 3 reduced ferredoxin + HSO(3)(-) <-> 3 oxidized ferredoxin + 3 H2O + hydrogen sulfide | intracellular | 1.8.7.1 | P9215_08521 | -
hydrogen-sulfide:NADP+ oxidoreductase | 3 H2O + 3 NADP(+) + hydrogen sulfide <-> 3 H(+) + 3 NADPH + HSO(3)(-) | intracellular | 1.8.1.2, 1.8.2.2 | P9215_08521 | -
adenosine 3',5'-bisphosphate,sulfite:oxidized-thioredoxin oxidoreductase (3'-phosphoadenosine-5'-phosphosulfate -forming) | H(+) + thioredoxin disulfide + adenosine 3',5'-bisphosphate + HSO(3)(-) <-> thioredoxin + 3'-phosphoadenosine-5'-phosphosulfate | intracellular | 1.8.4.8 | P9215_00941 | -
ATP:adenylylsulfate 3'-phosphotransferase | H(+) + 3'-phosphoadenosine-5'-phosphosulfate + ADP <-> adenosine 5'-phosphosulfate + ATP | intracellular | 2.7.1.25 | P9215_01841 or P9215_14061 | -
ATP:sulfate adenylyltransferase | H(+) + ATP + sulfate <-> diphosphate(3-) + adenosine 5'-phosphosulfate | intracellular | 2.7.7.4 | P9215_02491 | -
3'-Phospho-5'-adenylyl sulfate 3'-phosphohydrolase | H2O + 3'-phosphoadenosine-5'-phosphosulfate <-> adenosine 5'-phosphosulfate + phosphate | intracellular | 3.1.3.7 | P9215_14061 or P9215_01841 | -
ADP:sulfate adenylyltransferase | H(+) + sulfate + ADP <-> adenosine 5'-phosphosulfate + phosphate | intracellular | 2.7.7.5 | P9215_02491 | -
Adenylylsulfate sulfohydrolase | H2O + adenosine 5'-phosphosulfate <-> 2 H(+) + AMP + sulfate | intracellular | 3.6.2.1 | P9215_02491 | -
hydrogen-sulfide:acceptor oxidoreductase | 3 H2O + hydrogen sulfide + an oxidized electron acceptor <-> 6 H(+) + AH2 + HSO(3)(-) | intracellular | 1.8.99.1 | P9215_08521 | -
Succinyl-CoA:L-homoserine O-succinyltransferase | CoA + O-succinyl-L-homoserinate(1-) <-> L-homoserine zwitterion + succinyl-CoA(5-) | intracellular | 2.3.1.46 | P9215_07261 | -

Genes: P9215_02491, P9215_01841, P9215_14061, P9215_04841, P9215_04851, P9215_01411, P9215_04831, P9215_19121, P9215_07261, P9215_08521, P9215_00941

Subsystem: Sulfur metabolism